Reactions with no subsystem in an organism or community that the file does not name
Subsystem of ModelinRefCondition_mgdg183_9_12_15_c (bgoli/cbmpy-dev), a genome-scale metabolic model of an organism or community that the file does not name. It holds 47 reactions.

1. BiomassLipid
   0.13211 Digalactosyl-diacylglycerol(n-C16) + 0.009757 Digalactosyl-diacylglycerol(n-C16_1) + 0.00226 Digalactosyl-diacylglycerol(n-C18_0) + 0.002953 Digalactosyl-diacylglycerol(n-C18_1) + 0.002953 Digalactosyl-diacylglycerol(n-C18_1) + 0.033727 Digalactosyl-diacylglycerol(n-C18_2) + 0.073361 Digalactosyl-diacylglycerol(n-C18_3) + 0.000963 Digalactosyl-diacylglycerol(n-C18_3) + 0.00398 Digalactosyl-diacylglycerol(n-C18_4) + 0.192938 1,2-Diacyl-3-beta-D-galactosyl-sn-glycerol (n-C16) + 0.01123 1,2-Diacyl-3-beta-D-galactosyl-sn-glycerol (n-C16_1) + 0.000497 1,2-Diacyl-3-beta-D-galactosyl-sn-glycerol (n-C18_0) + 0.004602 1,2-Diacyl-3-beta-D-galactosyl-sn-glycerol (n-C18_1) + 0.004602 1,2-Diacyl-3-beta-D-galactosyl-sn-glycerol (n-C18_1) + 0.061434 1,2-Diacyl-3-beta-D-galactosyl-sn-glycerol (n-C18_2) + 0.091587 1,2-Diacyl-3-beta-D-galactosyl-sn-glycerol (n-C18_3) + 0.00046 1,2-Diacyl-3-beta-D-galactosyl-sn-glycerol (n-C18_3) + 0.002761 1,2-Diacyl-3-beta-D-galactosyl-sn-glycerol (n-C18_4) + 0.05087 Phosphatidylglycerol (dihexadecanoyl, n-C16_0) + 0.000867 Phosphatidylglycerol (dihexadec-9-enoyl, n-C16_1) + 0.001744 Phosphatidylglycerol (dioctadecanoyl, n-C18_0) + 0.003246 Phosphatidylglycerol (dioctadec-9-enoyl, n-C18_1) + 0.003246 Phosphatidylglycerol (dioctadec-enoyl, n-C18_1) + 0.032967 Phosphatidylglycerol (dioctadec-9-12-dienoyl, n-C18_2) + 6e-06 Phosphatidylglycerol (dioctadec-6-9-12-trienoyl, n-C18_3) + 0.008236 Phosphatidylglycerol (dioctadec-9-12-15-trienoyl, n-C18_3) + 6e-06 Phosphatidylglycerol (dioctadec-6-9-12-15-tetraenoyl, n-C18_4) + 0.151958 Sulfoquinovosyldiacylglycerol (n-C16_0) + 0.017555 Sulfoquinovosyldiacylglycerol (n-C16_1) + 0.003336 Sulfoquinovosyldiacylglycerol (n-C18_0) + 0.01952 Sulfoquinovosyldiacylglycerol (n-C18_1) + 0.01952 Sulfoquinovosyldiacylglycerol (n-C18_1) + 0.051887 Sulfoquinovosyldiacylglycerol (n-C18_2) + 0.001606 Sulfoquinovosyldiacylglycerol (n-C18_3) + 0.002224 Sulfoquinovosyldiacylglycerol (n-C18_3) + 6e-06 Sulfoquinovosyldiacylglycerol (n-C18_4) → Biomass Lipid  (cytosol)

2. BiomassMixo
   4.60008 Biomass Protein [cytosol] + 0.100827 Biomass DNA [cytosol] + 0.530238 Biomass RNA [cytosol] + 0.025228 Biomass Peptidoglycan [periplasm] + 0.025228 Biomass LPS [cytosol] + 0.157195 Biomass Lipid [cytosol] + 0.0684302 Biomass Soluble Pool [cytosol] + 0.232742 Biomass Ion [cytosol] + 0.0109472 Biomass Pigment [cytosol] + 16.8801 ATP [cytosol] + 12.28 H2O [cytosol] → 16.8801 ADP [cytosol] + 16.8801 H+ [cytosol] + 16.8725 Phosphate [cytosol]

3. BiomassHetero
   4.60008 Biomass Protein [cytosol] + 0.100827 Biomass DNA [cytosol] + 0.530238 Biomass RNA [cytosol] + 0.025228 Biomass Peptidoglycan [periplasm] + 0.025228 Biomass LPS [cytosol] + 0.157195 Biomass Lipid [cytosol] + 0.0684302 Biomass Soluble Pool [cytosol] + 0.232742 Biomass Ion [cytosol] + 0.0109472 Biomass Pigment [cytosol] + 17.7001 ATP [cytosol] + 13.1 H2O [cytosol] → 17.7001 ADP [cytosol] + 17.7001 H+ [cytosol] + 17.6925 Phosphate [cytosol]

4. BiomassAuto
   4.60008 Biomass Protein [cytosol] + 0.100827 Biomass DNA [cytosol] + 0.530238 Biomass RNA [cytosol] + 0.025228 Biomass Peptidoglycan [periplasm] + 0.025228 Biomass LPS [cytosol] + 0.157195 Biomass Lipid [cytosol] + 0.0684302 Biomass Soluble Pool [cytosol] + 0.232742 Biomass Ion [cytosol] + 0.0109472 Biomass Pigment [cytosol] + 0.21031 Biomass Glycogen [cytosol] + 31.8401 ATP [cytosol] + 27.24 H2O [cytosol] → 31.8401 ADP [cytosol] + 31.8401 H+ [cytosol] + 31.8325 Phosphate [cytosol]

5. BiomassGlycogen
   Glycogen → Biomass Glycogen  (cytosol)

6. DNA (cytosine-5-)-methyltransferase (DNAMT_syn)
   S-Adenosyl-L-methionine + DNA → H+ + S-Adenosyl-L-homocysteine + DNA 5-methylcytosine  (cytosol)

7. hydroxypyruvate reductase (NADH) (HPYRR2_syn)
   H+ + NADH + Hydroxypyruvate → NAD+ + (R)-Glycerate  (cytosol)

8. aldehyde dehydrogenase (acetaldehyde, NAD) (ALDD2xr)
   NAD+ + H2O + Acetaldehyde ⇌ 2 H+ + NADH + Acetate  (cytosol)

9. ornithine transacetylase reversible (ORNTACr)
   L-Glutamate + N2-Acetyl-L-ornithine ⇌ N-Acetyl-L-glutamate + Ornithine  (cytosol)

10. MNXR6118
   dTDPglucose ⇌ dTDPgalactose  (cytosol)

11. MNXR33817
   CTP + D-Glucose 1-phosphate + H+ → CDPglucose + Diphosphate  (cytosol)

12. acetohydroxy acid isomeroreductase (KARA1i)
   H+ + NADPH + (S)-2-Acetolactate → NADP+ + (R)-2,3-Dihydroxy-3-methylbutanoate  (cytosol)

13. acetyl-CoA carboxylase, reversible reaction (ACCOACr)
   ATP + Acetyl-CoA + Bicarbonate ⇌ ADP + H+ + Malonyl-CoA + Phosphate  (cytosol)

14. BiomassSolubleP
   0.309673 Chlorophyll a + 0.0032588 5-Methyltetrahydrofolate + 0.000782257 Undecaprenyl diphosphate + 0.0985574 Spermidine + 0.0240303 Phylloquinone + 0.00143602 Succinyl-CoA + 0.00326318 5,10-Methylenetetrahydrofolate + 0.0032588 Reduced glutathione + 0.0032588 Heme O + 0.0032588 Heme A + 0.00326362 Protoheme + 0.00326318 FAD + 0.0032588 S-Adenosyl-L-methionine + 0.000652738 NADH + 0.0261098 NAD+ + 0.0048955 NADPH + 0.00163188 NADP+ + 0.00407715 Acetyl-CoA + 0.000456918 Malonyl-CoA + 0.00244775 CoA + 0.00326362 Riboflavin + 0.0032588 Adenosylcobalamin + 0.486189 Putrescine + 0.0032588 10-Formyltetrahydrofolate + 0.00326362 5,6,7,8-Tetrahydrofolate + 0.0032588 chorismate → Biomass Soluble Pool  (cytosol)

15. B-ketotiolase (BKTIO_syn)
   2 Acetyl-CoA → Acetoacetyl-CoA + CoA  (cytosol)

16. thiamine-phosphate kinase (TMPKr)
   ATP + Thiamin monophosphate ⇌ ADP + Thiamine diphosphate  (cytosol)

17. MNXR7081
   5-Guanidino-2-oxopentanoate → 4-Guanidinobutanal + CO2  (cytosol)

18. 1-(5-phosphoribosyl)-5-[(5-phosphoribosylamino)methylideneamino)imidazole-4-carboxamide isomerase (irreversible) (PRMICIi)
   1-(5-Phosphoribosyl)-5-[(5-phosphoribosylamino)methylideneamino]imidazole-4-carboxamide → 5-[(5-phospho-1-deoxyribulos-1-ylamino)methylideneamino]-1-(5-phosphoribosyl)imidazole-4-carboxamide  (cytosol)

19. ferredoxin_thioredoxin reductase (FTR), EC 1.8.7.2
   2 H+ + 2 Reduced ferredoxin + Oxidized thioredoxin → 2 Oxidized ferredoxin + Reduced thioredoxin  (cytosol)

20. 23BDD
   R-Acetoin + NADPH + H+ ⇌ NADP+ + butane-2,3-diol  (cytosol)

21. ketol-acid reductoisomerase (2-Aceto-2-hydroxybutanoate) (KARA2i)
   H+ + NADPH + (S)-2-Aceto-2-hydroxybutanoate → NADP+ + (R)-2,3-Dihydroxy-3-methylpentanoate  (cytosol)

22. MNXR15637
   5,10-Methenyltetrahydrofolate + N1-(5-Phospho-D-ribosyl)glycinamide + H2O → 2 H+ + 5,6,7,8-Tetrahydrofolate + N2-Formyl-N1-(5-phospho-D-ribosyl)glycinamide  (cytosol)

23. MNXR33992
   H2O + L-Glutamate + H+ + 2,3,4,5-Tetrahydrodipicolinate → LL-2,6-Diaminoheptanedioate + 2-Oxoglutarate  (cytosol)

24. ACONT1
   Citrate ⇌ H2O + cis-Aconitate  (cytosol)

25. ACONT2
   cis-Aconitate + H2O ⇌ Isocitrate  (cytosol)

26. shikimate dehydrogenase (SHK3D)
   H+ + NADPH + 3-Dehydroshikimate → NADP+ + Shikimate  (cytosol)

27. Glycolate oxidase (nadh) (GLYCTO_syn)
   NAD+ + Glycolate → H+ + NADH + Glyoxylate  (cytosol)

28. serine-glyoxilate aminotransferase(2) (SPT_syn2)
   L-Alanine + Glyoxylate ⇌ Pyruvate + Glycine  (cytosol)

29. BiomassProtein
   0.0849442 L-Alanine + 0.050423 L-Arginine + 0.0405602 L-Asparagine + 0.050323 L-Aspartate + 0.00996374 L-Cysteine + 0.0556556 L-Glutamine + 0.0605881 L-Glutamate + 0.0738726 Glycine + 0.018619 L-Histidine + 0.0628011 L-Isoleucine + 0.114131 L-Leucine + 0.0418688 L-Lysine + 0.0196255 L-Methionine + 0.040158 L-Phenylalanine + 0.0513274 L-Proline + 0.0580707 L-Serine + 0.0549512 L-Threonine + 0.0154991 L-Tryptophan + 0.0291865 L-Tyrosine + 0.0674315 L-Valine + 4.32 ATP + 4.32 H2O → 4.32 ADP + 4.32 Phosphate + 4.32 H+ + Biomass Protein  (cytosol)

30. L-alanine dehydrogenase (ALAD_syn)
   H+ + NADH + Pyruvate + Ammonium → NAD+ + H2O + L-Alanine  (cytosol)

31. Acetyl-CoA ACP transacylase (ACOATA_syn)
   acyl carrier protein + Acetyl-CoA ⇌ CoA + Acetyl-ACP  (cytosol)

32. Glucose-6-phosphate isomerase (2) (PGI2)
   D-Glucose 6-phosphate ⇌ D-Fructose 6-phosphate  (cytosol)

33. protochlorophyllide oxidoreductase (POR)
   H+ + NADPH + Protochlorophyllide → NADP+ + Chlorophyllide a  (cytosol)

34. BiomassIon
   0.726986 potassium + 0.0488094 Ammonium + 0.0325395 magnesium + 0.0193863 Calcium + 0.0292857 Fe2+ + 0.0292857 Fe3+ + 0.0129242 Cu2+ + 0.0130144 Mn2+ + 0.0130157 Molybdate + 0.0130157 Co2+ + 0.0129242 Zinc + 0.0162712 Sulfate + 0.0162712 Phosphate + 0.0162712 Sodium → Biomass Ion  (cytosol)

35. dihydoorotic acid dehydrogenase (DHORD)
   O2 + (S)-Dihydroorotate ⇌ Hydrogen peroxide + Orotate  (cytosol)

36. threonine-phosphate synthase (THRPS)
   ATP + L-Threonine → ADP + H+ + L-Threonine O-3-phosphate  (cytosol)

37. 3-phosphoshikimate 1-carboxyvinyltransferase, irreversible (PSCVTi)
   Phosphoenolpyruvate + Shikimate 5-phosphate → Phosphate + 5-O-(1-Carboxyvinyl)-3-phosphoshikimate  (cytosol)

38. BiomassDNA
   0.260952 dATP + 0.23825 dCTP + 0.238944 dGTP + 0.261854 dTTP + 3.36 ATP + 3.36 H2O → 3.36 ADP + 3.36 Phosphate + 3.36 H+ + Diphosphate + Biomass DNA  (cytosol)

39. L-Arginine deiminase (ARGD)
   H2O + L-Arginine → Ammonium + L-Citrulline  (cytosol)

40. BiomassRNA
   2.66686 ATP + 0.259035 UTP + 0.234046 CTP + 0.250058 GTP + 2.41 H2O → 2.41 ADP + 2.41 Phosphate + 2.41 H+ + Diphosphate + Biomass RNA  (cytosol)

41. O-Acetyl-L-homoserine acetate-lyase (adding methanethiol) (METACH)
   Hydrogen sulfide + O Acetyl L homoserine → H+ + Acetate + L-Homocysteine  (cytosol)

42. BiomassLPS
   Lipid A Disaccharide → Biomass LPS  (cytosol)

43. 3-hydroxyisobutyrate dehydrogenase (HIBD_syn)
   NAD+ + 3-Hydroxy-2-methylpropanoate → H+ + NADH + (S)-Methylmalonate semialdehyde  (cytosol)

44. BiomassPigment
   0.147453 gamma-Carotene + 0.31261 beta-Carotene + 0.265419 Zeaxanthin + 0.230031 Echinenone + 0.00132253 gamma-Tocopherol + 0.0240463 alpha-Tocopherol + 0.0204399 delta-Tocopherol + 0.00132253 beta-Tocopherol → Biomass Pigment  (cytosol)

45. deoxyadenylate kinase (ADK_syn)
   ATP + dAMP ⇌ ADP + dADP  (cytosol)

46. glyceraldehyde-3-phosphate dehydrogenase (GAPDi)
   NAD+ + Phosphate + Glyceraldehyde 3-phosphate → H+ + NADH + 3-Phospho-D-glyceroyl phosphate  (cytosol)

47. dethiobiotin synthase (DBTSr)
   ATP + CO2 + 7,8-Diaminononanoate ⇌ ADP + 3 H+ + Phosphate + Dethiobiotin  (cytosol)